Porphyrin metabolism - Rhodococcus opacus B4
KEGG pathway rop00860
Organism: Rhodococcus opacus B4 (Prokaryotes > Bacteria > Actinomycetota > Rhodococcus)
Projected from a reference pathway through KEGG orthologs, so not all of it need apply to this organism.
Class: Metabolism > Metabolism of cofactors and vitamins

Porphyrins are a group of chemical compounds with the backbone ring structure consisting of four linked pyrrole units. Metal complexes of porphyrins, as well as those of corrinoids with the one-carbon shorter ring structure, play important biological roles. They include iron-containing heme, magnesium-containing chlorophyll, nickel-containing coenzyme F430 and cobalt-containing cobamide (such as vitamin B12 coenzyme) as shown in this map.

Cobalamin biosynthesis, aerobic, uroporphyrinogen III => precorrin 2 => cobyrinate a,c-diamide (module M00925, complete in this genome):
Step 1: Uroporphyrinogen III => Precorrin 2. 2 S-Adenosyl-L-methionine + Uroporphyrinogen III <=> 2 S-Adenosyl-L-homocysteine + Precorrin 2 (R03194, EC 2.1.1.107). Catalysed by uroporphyrin-III C-methyltransferase / precorrin-2 dehydrogenase / sirohydrochlorin ferrochelatase: cysG (ROP_66530); uroporphyrinogen III methyltransferase / synthase: cysGA_hemD (ROP_17230).
Step 2: Precorrin 2 => Precorrin 3A. S-Adenosyl-L-methionine + Precorrin 2 <=> S-Adenosyl-L-homocysteine + Precorrin 3A + H+ (R03948, EC 2.1.1.130). Catalysed by precorrin-2 C20-methyltransferase / precorrin-3B C17-methyltransferase: cobIJ (ROP_02940).
Step 3: Precorrin 3A => Precorrin 3B. Precorrin 3A + Oxygen + NADH + H+ <=> Precorrin 3B + NAD+ + H2O (R05217, EC 1.14.13.83). Catalysed by precorrin-3B synthase: cobG (ROP_02920).
Step 4: Precorrin 3B => Precorrin 4. S-Adenosyl-L-methionine + Precorrin 3B <=> S-Adenosyl-L-homocysteine + Precorrin 4 (R05180, EC 2.1.1.131). Catalysed by precorrin-2 C20-methyltransferase / precorrin-3B C17-methyltransferase: cobIJ.
Step 5: Precorrin 4 => Precorrin 5. S-Adenosyl-L-methionine + Precorrin 4 <=> S-Adenosyl-L-homocysteine + Precorrin 5 (R05181, EC 2.1.1.133). Catalysed by precorrin-4/cobalt-precorrin-4 C11-methyltransferase: cobM (ROP_05650).
Step 6: Precorrin 5 => Precorrin 6X. Precorrin 6X + Acetate + S-Adenosyl-L-homocysteine <=> Precorrin 5 + S-Adenosyl-L-methionine + H2O (R05219, EC 2.1.1.152). Catalysed by precorrin-6A synthase: cobF (ROP_19610).
Step 7: Precorrin 6X => Precorrin 6Y. Precorrin 6Y + NADP+ <=> Precorrin 6X + NADPH + H+ (R05150, EC 1.3.1.54). Catalysed by precorrin-6A/cobalt-precorrin-6A reductase: cobK (ROP_05640).
Step 8: Precorrin 6Y => Precorrin 8X. 2 S-Adenosyl-L-methionine + Precorrin 6Y <=> 2 S-Adenosyl-L-homocysteine + Precorrin 8X + CO2 (R05149, EC 2.1.1.132). Catalysed by precorrin-6B C5,15-methyltransferase / cobalt-precorrin-6B C5,C15-methyltransferase: cobL (ROP_05660).
Step 9: Precorrin 8X <=> Hydrogenobyrinate (R05177, EC 5.4.99.61). Catalysed by precorrin-8X/cobalt-precorrin-8 methylmutase: cobH (ROP_02930).
Step 10: Hydrogenobyrinate => Hydrogenobyrinate a,c diamide. Hydrogenobyrinate + 2 L-Glutamine + 2 ATP + 2 H2O <=> Hydrogenobyrinate a,c diamide + 2 Orthophosphate + 2 L-Glutamate + 2 ADP (R05224, EC 6.3.5.9). Catalysed by cobyrinic acid a,c-diamide synthase: cobB (ROP_66510).
Step 11: Hydrogenobyrinate a,c diamide => Cob(II)yrinate a,c diamide. Hydrogenobyrinate a,c diamide + Cobalt ion + ATP + H2O <=> Cob(II)yrinate a,c diamide + Orthophosphate + ADP + H+ (R05227, EC 6.6.1.2). Catalysed by cobaltochelatase CobN: cobN (ROP_02910); cobaltochelatase CobS: cobS (ROP_33530); cobaltochelatase CobT: cobT (ROP_33540).

Cobalamin biosynthesis, cobyrinate a,c-diamide => cobalamin (module M00122, complete in this genome):
Step 1: Cob(II)yrinate a,c diamide => Adenosyl cobyrinate a,c diamide. 2 ATP + 2 Cob(II)yrinate a,c diamide + [Reduced NADPH---hemoprotein reductase] <=> 2 Triphosphate + 2 Adenosyl cobyrinate a,c diamide + [Oxidized NADPH---hemoprotein reductase] (R12184, EC 2.5.1.17). Catalysed by cob(I)alamin adenosyltransferase: ROP_11790; cob(I)alamin adenosyltransferase: cobO (ROP_66500).
Step 2: Adenosyl cobyrinate a,c diamide => Adenosyl cobyrinate hexaamide. Adenosyl cobyrinate a,c diamide + 4 L-Glutamine + 4 ATP + 4 H2O <=> Adenosyl cobyrinate hexaamide + 4 L-Glutamate + 4 Orthophosphate + 4 ADP (R05225, EC 6.3.5.10). Catalysed by adenosylcobyric acid synthase: cobQ (ROP_66390).
Step 3: Adenosyl cobyrinate hexaamide => Adenosyl cobinamide. ATP + Adenosyl cobyrinate hexaamide + (R)-1-Aminopropan-2-ol <=> ADP + Orthophosphate + Adenosyl cobinamide (R07302, EC 6.3.1.10). Catalysed by adenosylcobinamide-phosphate synthase: cobD (ROP_09130).
Step 4: Adenosyl cobinamide => Adenosyl cobinamide phosphate. Adenosyl cobinamide + ATP <=> Adenosyl cobinamide phosphate + ADP (R05221, EC 2.7.1.156). Catalysed by adenosylcobinamide kinase / adenosylcobinamide-phosphate guanylyltransferase: cobP (ROP_08710). Alternatively: Adenosyl cobinamide + GTP <=> Adenosyl cobinamide phosphate + GDP (R06558, EC 2.7.1.156). Catalysed by adenosylcobinamide kinase / adenosylcobinamide-phosphate guanylyltransferase: cobP.
- Alternative to steps 3-4: Adenosyl cobyrinate hexaamide => Adenosyl cobinamide phosphate. Adenosyl cobyrinate hexaamide + D-1-Aminopropan-2-ol O-phosphate + ATP <=> Adenosyl cobinamide phosphate + ADP + Orthophosphate (R06529, EC 6.3.1.10). Catalysed by adenosylcobinamide-phosphate synthase: cobD.
Step 5: Adenosyl cobinamide phosphate => Adenosine-GDP-cobinamide. Adenosyl cobinamide phosphate + GTP <=> Adenosine-GDP-cobinamide + Diphosphate (R05222, EC 2.7.7.62). Catalysed by adenosylcobinamide kinase / adenosylcobinamide-phosphate guanylyltransferase: cobP.
Step 6: New starting compound: Dimethylbenzimidazole => N1-(5-Phospho-alpha-D-ribosyl)-5,6-dimethylbenzimidazole. Nicotinate D-ribonucleotide + Dimethylbenzimidazole <=> Nicotinate + N1-(5-Phospho-alpha-D-ribosyl)-5,6-dimethylbenzimidazole + H+ (R04148, EC 2.4.2.21). Catalysed by nicotinate-nucleotide--dimethylbenzimidazole phosphoribosyltransferase: cobU (ROP_08720).
Step 7: N1-(5-Phospho-alpha-D-ribosyl)-5,6-dimethylbenzimidazole => alpha-Ribazole. N1-(5-Phospho-alpha-D-ribosyl)-5,6-dimethylbenzimidazole + H2O <=> alpha-Ribazole + Orthophosphate (R04594, EC 3.1.3.73). Catalysed by ribonuclease H / adenosylcobalamin/alpha-ribazole phosphatase: ROP_09060.
Step 8: Adenosine-GDP-cobinamide + alpha-Ribazole => Cobamide coenzyme. Cobamide coenzyme + GMP <=> Adenosine-GDP-cobinamide + alpha-Ribazole (R05223, EC 2.7.8.26). Catalysed by adenosylcobinamide-GDP ribazoletransferase: cobV (ROP_08730).

Heme biosynthesis, bacteria, glutamyl-tRNA => coproporphyrin III => heme (module M00926, complete in this genome):
Step 1: L-Glutamyl-tRNA(Glu) => (S)-4-Amino-5-oxopentanoate. L-Glutamyl-tRNA(Glu) + NADPH + H+ <=> (S)-4-Amino-5-oxopentanoate + tRNA(Glu) + NADP+ (R04109, EC 1.2.1.70). Catalysed by glutamyl-tRNA reductase: hemA (ROP_17250).
Step 2: (S)-4-Amino-5-oxopentanoate => 5-Aminolevulinate. 5-Aminolevulinate <=> (S)-4-Amino-5-oxopentanoate (R02272, EC 5.4.3.8). Catalysed by glutamate-1-semialdehyde 2,1-aminomutase: ROP_57920, hemL (ROP_17110), ROP_30210.
Step 3: 5-Aminolevulinate => Porphobilinogen. 2 5-Aminolevulinate <=> Porphobilinogen + 2 H2O (R00036, EC 4.2.1.24). Catalysed by porphobilinogen synthase: hemB (ROP_17220).
Step 4: Porphobilinogen => Hydroxymethylbilane. 4 Porphobilinogen + H2O <=> Hydroxymethylbilane + 4 Ammonia (R00084, EC 2.5.1.61). Catalysed by hydroxymethylbilane synthase: hemC (ROP_17240).
Step 5: Hydroxymethylbilane => Uroporphyrinogen III. Hydroxymethylbilane <=> Uroporphyrinogen III + H2O (R03165, EC 4.2.1.75). Catalysed by uroporphyrinogen-III synthase: ROP_60010, ROP_64290; uroporphyrinogen III methyltransferase / synthase: cysGA_hemD.
Step 6: Uroporphyrinogen III => Coproporphyrinogen III. Uroporphyrinogen III <=> Coproporphyrinogen III + 4 CO2 (R03197, EC 4.1.1.37). Catalysed by uroporphyrinogen decarboxylase: hemE (ROP_68430).
Step 7: Coproporphyrinogen III => Coproporphyrin III. Coproporphyrinogen III + 3 Oxygen <=> Coproporphyrin III + 3 Hydrogen peroxide (R04178, EC 1.3.3.15). Catalysed by protoporphyrinogen/coproporphyrinogen III oxidase: hemG (ROP_68440).
Step 8: Coproporphyrin III => Fe-coproporphyrin III. Fe-coproporphyrin III + 2 H+ <=> Coproporphyrin III + Fe2+ (R11329, EC 4.99.1.9). Catalysed by protoporphyrin/coproporphyrin ferrochelatase: hemH (ROP_70030).
Step 9: Fe-coproporphyrin III => Heme. Fe-coproporphyrin III + 2 Hydrogen peroxide <=> Heme + 2 CO2 + 4 H2O (R11522, EC 1.3.98.5). Catalysed by hydrogen peroxide-dependent heme synthase: ROP_68450.

Siroheme biosynthesis, glutamyl-tRNA => siroheme (module M00846, complete in this genome):
Step 1: L-Glutamyl-tRNA(Glu) => (S)-4-Amino-5-oxopentanoate. Reaction R04109 (hemA), as in step 1 of module M00926.
Step 2: (S)-4-Amino-5-oxopentanoate => 5-Aminolevulinate. Reaction R02272 (ROP_57920, hemL, ROP_30210), as in step 2 of module M00926.
Step 3: 5-Aminolevulinate => Porphobilinogen. Reaction R00036 (hemB), as in step 3 of module M00926.
Step 4: Porphobilinogen => Hydroxymethylbilane. Reaction R00084 (hemC), as in step 4 of module M00926.
Step 5: Hydroxymethylbilane => Uroporphyrinogen III. Reaction R03165 (ROP_60010, ROP_64290, cysGA_hemD), as in step 5 of module M00926.
Step 6: Uroporphyrinogen III => Precorrin 2. Reaction R03194 (cysG, cysGA_hemD), as in step 1 of module M00925.
Step 7: Precorrin 2 => Sirohydrochlorin. Precorrin 2 + NAD+ <=> Sirohydrochlorin + NADH + H+ (R03947, EC 1.3.1.76). Catalysed by uroporphyrin-III C-methyltransferase / precorrin-2 dehydrogenase / sirohydrochlorin ferrochelatase: cysG.
Step 8: Sirohydrochlorin => Siroheme. Siroheme + 2 H+ <=> Fe2+ + Sirohydrochlorin (R02864, EC 4.99.1.4). Catalysed by uroporphyrin-III C-methyltransferase / precorrin-2 dehydrogenase / sirohydrochlorin ferrochelatase: cysG.

Heme biosynthesis, plants and bacteria, glutamate => heme (module M00121, partly present):
Step 1: L-Glutamate => L-Glutamyl-tRNA(Glu). tRNA(Glu) + L-Glutamate + ATP <=> L-Glutamyl-tRNA(Glu) + Diphosphate + AMP (R05578, EC 6.1.1.17). Catalysed by glutamyl-tRNA synthetase: gluQ (ROP_41070), gltX (ROP_65460).
Step 2: L-Glutamyl-tRNA(Glu) => (S)-4-Amino-5-oxopentanoate. Reaction R04109 (hemA), as in step 1 of module M00926.
Step 3: (S)-4-Amino-5-oxopentanoate => 5-Aminolevulinate. Reaction R02272 (ROP_57920, hemL, ROP_30210), as in step 2 of module M00926.
Step 4: 5-Aminolevulinate => Porphobilinogen. Reaction R00036 (hemB), as in step 3 of module M00926.
Step 5: Porphobilinogen => Hydroxymethylbilane. Reaction R00084 (hemC), as in step 4 of module M00926.
Step 6: Hydroxymethylbilane => Uroporphyrinogen III. Reaction R03165 (ROP_60010, ROP_64290, cysGA_hemD), as in step 5 of module M00926.
Step 7: Uroporphyrinogen III => Coproporphyrinogen III. Reaction R03197 (hemE), as in step 6 of module M00926.
Step 8: Coproporphyrinogen III => Protoporphyrinogen IX. Reaction R03220 or R06895. No gene is listed for this step.
Step 9: Protoporphyrinogen IX => Protoporphyrin. Protoporphyrinogen IX + 3 Oxygen <=> Protoporphyrin + 3 Hydrogen peroxide (R03222, EC 1.3.3.4). Catalysed by protoporphyrinogen/coproporphyrinogen III oxidase: hemG.
Step 10: Protoporphyrin => Heme. Protoporphyrin + Fe2+ <=> Heme + 2 H+ (R00310, EC 4.98.1.1). Catalysed by protoporphyrin/coproporphyrin ferrochelatase: hemH.

Further reactions:
- Cobalt-sirohydrochlorin => Cobalt-factor III. Cobalt-sirohydrochlorin + S-Adenosyl-L-methionine <=> Cobalt-factor III + S-Adenosyl-L-homocysteine (R05808, EC 2.1.1.151). Catalysed by precorrin-2 C20-methyltransferase / precorrin-3B C17-methyltransferase: cobIJ.
- Cobalt-precorrin 4 => Cobalt-precorrin 5A. Cobalt-precorrin 4 + S-Adenosyl-L-methionine <=> Cobalt-precorrin 5A + S-Adenosyl-L-homocysteine (R05810, EC 2.1.1.271). Catalysed by precorrin-4/cobalt-precorrin-4 C11-methyltransferase: cobM.
- Cobalt-precorrin 5A => Cobalt-precorrin 5B. Cobalt-precorrin 5A + H2O <=> Cobalt-precorrin 5B + Acetaldehyde (R07772, EC 3.7.1.12). Catalysed by cobalt-precorrin 5A hydrolase: ROP_66520.
- Cobalt-precorrin 6 => Cobalt-dihydro-precorrin 6. Cobalt-precorrin 6 + NADH + H+ <=> Cobalt-dihydro-precorrin 6 + NAD+ (R05812, EC 1.3.1.106). Catalysed by precorrin-6A/cobalt-precorrin-6A reductase: cobK.
- Cobalt-dihydro-precorrin 6 => Cobalt-precorrin 7. Cobalt-dihydro-precorrin 6 + S-Adenosyl-L-methionine <=> Cobalt-precorrin 7 + S-Adenosyl-L-homocysteine + CO2 (R07774, EC 2.1.1.196). Catalysed by precorrin-6B C5,15-methyltransferase / cobalt-precorrin-6B C5,C15-methyltransferase: cobL.
- Cobalt-precorrin 7 => Cobalt-precorrin 8. Cobalt-precorrin 7 + S-Adenosyl-L-methionine <=> Cobalt-precorrin 8 + S-Adenosyl-L-homocysteine (R07775, EC 2.1.1.289). Catalysed by precorrin-6B C5,15-methyltransferase / cobalt-precorrin-6B C5,C15-methyltransferase: cobL.
- Cobalt-precorrin 8 <=> Cobyrinate (R05814, EC 5.4.99.60). Catalysed by precorrin-8X/cobalt-precorrin-8 methylmutase: cobH.
- Cobyrinate => Cob(II)yrinate a,c diamide. Cobyrinate + 2 L-Glutamine + 2 ATP + 2 H2O <=> Cob(II)yrinate a,c diamide + 2 L-Glutamate + 2 ADP + 2 Orthophosphate (R05815, EC 6.3.5.11). Catalysed by cobyrinic acid a,c-diamide synthase: cobB.
- Cob(I)yrinate a,c diamide => Adenosyl cobyrinate a,c diamide. Cob(I)yrinate a,c diamide + ATP <=> Adenosyl cobyrinate a,c diamide + Triphosphate (R05220, EC 2.5.1.17). Catalysed by cob(I)alamin adenosyltransferase: ROP_11790; cob(I)alamin adenosyltransferase: cobO.
- Uroporphyrinogen I => Coproporphyrinogen I. Uroporphyrinogen I <=> Coproporphyrinogen I + 4 CO2 (R04972, EC 4.1.1.37). Catalysed by uroporphyrinogen decarboxylase: hemE.
- Protoporphyrin => Magnesium protoporphyrin. ATP + Protoporphyrin + Magnesium cation + H2O <=> ADP + Orthophosphate + Magnesium protoporphyrin + 2 H+ (R03877, EC 6.6.1.1). Catalysed by magnesium chelatase subunit D: ROP_66490; magnesium chelatase subunit I: ROP_56540.
- Fe2+ => Fe3+. Oxygen + 4 Fe2+ + 4 H+ <=> 4 Fe3+ + 2 H2O (R00078, EC 1.16.3.1). Catalysed by bacterioferritin: bfr (ROP_39220); bacterioferritin B: ftn (ROP_39040), ftn (ROP_39060); multicopper oxidase: ROP_pROB01-02090, ROP_20910.
- Biliverdin => Bilirubin. Bilirubin + Oxidised coenzyme F420-(gamma-Glu)n <=> Biliverdin + Reduced coenzyme F420-(gamma-Glu)n (R12481, EC 1.3.98.-). Catalysed by F420H(2)-dependent biliverdin reductase: ROP_05680.
- Heme => Heme O. Heme + H2O + trans,trans-Farnesyl diphosphate <=> Heme O + Diphosphate (R07411, EC 2.5.1.141). Catalysed by heme o synthase: ROP_69680.
- Heme O => Heme A. Heme O + H2O + 2 Acceptor <=> Heme A + 2 Reduced acceptor (R07412, EC 1.17.99.9). Catalysed by heme a synthase: ROP_69700.
- Heme => Biliverdin + Fe2+. Heme + 6 Reduced ferredoxin + 3 Oxygen + 6 H+ <=> Biliverdin + Fe2+ + CO + 6 Oxidized ferredoxin + 3 H2O (R11579, EC 1.14.15.20). Catalysed by heme oxygenase (biliverdin-producing, ferredoxin): hmuO (ROP_06190).
- Heme => Biliverdin-IX-delta + Fe2+. Heme + 3 Reduced acceptor + 3 Oxygen <=> Biliverdin-IX-delta + CO + Fe2+ + 3 Acceptor + 3 H2O (R11816, EC 1.14.99.58). Catalysed by heme oxygenase (biliverdin-IX-beta and delta-forming): ROP_13570.
- Heme => Biliverdin-IX-beta + Fe2+. Heme + 3 Reduced acceptor + 3 Oxygen <=> Biliverdin-IX-beta + CO + Fe2+ + 3 Acceptor + 3 H2O (R11817, EC 1.14.99.58). Catalysed by heme oxygenase (biliverdin-IX-beta and delta-forming): ROP_13570.
- Cob(I)alamin => Cobamide coenzyme. ATP + Cob(I)alamin <=> Triphosphate + Cobamide coenzyme (R01492, EC 2.5.1.17). Catalysed by cob(I)alamin adenosyltransferase: ROP_11790; cob(I)alamin adenosyltransferase: cobO.
- Cobinamide => Adenosyl cobinamide. ATP + Cobinamide <=> Triphosphate + Adenosyl cobinamide (R07268, EC 2.5.1.17). Catalysed by cob(I)alamin adenosyltransferase: ROP_11790; cob(I)alamin adenosyltransferase: cobO.

Modules complete in this genome:
- Cobalamin biosynthesis, cobyrinate a,c-diamide => cobalamin (M00122)
- Siroheme biosynthesis, glutamyl-tRNA => siroheme (M00846)
- Heme biosynthesis, bacteria, glutamyl-tRNA => coproporphyrin III => heme (M00926)
- Cobalamin biosynthesis, aerobic, uroporphyrinogen III => precorrin 2 => cobyrinate a,c-diamide (M00925)
